One subsystem of Generated by homology with MetaCyc database (JunGeng/Microbiota-D3), a genome-scale metabolic model of Alistipes putredinis DSM 17216: 4 reactions and 4 genes.

reaction | equation | compartment | EC | gene rule | PMID
4-hydroxy-tetrahydrodipicolinate synthase | L-aspartate 4-semialdehyde + pyruvate → (2S,4S)-4-hydroxy-2,3,4,5-tetrahydrodipicolinate + H+ + H2O | system | 4.3.3.7 | dapA [WP_022460938.1] | 20503968
4-hydroxy-tetrahydrodipicolinate reductase | (2S,4S)-4-hydroxy-2,3,4,5-tetrahydrodipicolinate + NADH-P-OR-NOP + H+ → (S)-2,3,4,5-tetrahydrodipicolinate + NAD(P)+ + H2O | system | 1.17.1.8 | dapB [WP_004329198.1] | 4378965
aspartate kinase;aspartokinase | ATP + L-aspartate → ADP + L-aspartyl-4-phosphate | system | 2.7.2.4 | ALIPUT_RS04225 [WP_004328488.1] | -
aspartate semialdehyde dehydrogenase;aspartate-beta-semialdehyde dehydrogenase;aspartate-semialdehyde dehydrogenase | L-aspartate 4-semialdehyde + NADP+ + phosphate ⇌ L-aspartyl-4-phosphate + NADPH + H+ | system | 1.2.1.11 | ALIPUT_RS04045 [WP_004328450.1] | -

Subsystem: L-lysine biosynthesis II